bg11-EX_photon_e:95.61-rnase_mutant_39Context_Model (extrevaro/e-merlin): tRNA charging
Organism: an organism or community that the file does not name
5 reactions and 6 genes.
The model file names no subsystems; reactions are grouped by the subsystem or pathway that their identifiers have in BiGG, VMH, KEGG or MetaCyc, so a group may be only a fragment of its pathway.

1. Arginyl-tRNA synthetase, EC 6.1.1.19
   ATP C10H12N5O13P3 + L-Arginine + TRNA(Arg) → Diphosphate + AMP C10H12N5O7P + L-Arginyl-tRNA(Arg)  (cytosol)
   Genes: SGL_RS16720

2. Alanyl-tRNA synthetase, EC 6.1.1.7
   ATP C10H12N5O13P3 + L-Alanine + TRNA(Ala) → Diphosphate + AMP C10H12N5O7P + L-Alanyl-tRNA(Ala)  (cytosol)
   Genes: SGL_RS11990

3. Cysteinyl-tRNA synthetase, EC 6.1.1.15, 6.1.1.16
   ATP C10H12N5O13P3 + L-Cysteine + TRNA(Cys) → Diphosphate + AMP C10H12N5O7P + L-Cysteinyl-tRNA(Cys)  (cytosol)
   Genes: SGL_RS11450

4. Threonyl-tRNA synthetase, EC 6.1.1.3
   ATP C10H12N5O13P3 + L-Threonine + TRNA(Thr) → Diphosphate + AMP C10H12N5O7P + L-Threonyl-tRNA(Thr)  (cytosol)
   Genes: SGL_RS15335

5. Tyrosyl-tRNA synthetase, EC 6.1.1.1
   ATP C10H12N5O13P3 + L-Tyrosine + TRNA(Tyr) → Diphosphate + AMP C10H12N5O7P + L-Tyrosyl-tRNA(Tyr)  (cytosol)
   Genes: SGL_RS04920 or SGL_RS04935